One subsystem of 469616.30 (emmamglass/PATHGENN), a genome-scale metabolic model of Fusobacterium mortiferum ATCC 9817: 3 reactions and 3 genes.
The model file names no subsystems; reactions are grouped by the subsystem or pathway that their identifiers have in BiGG, VMH, KEGG or MetaCyc, so a group may be only a fragment of its pathway.
The model names genes by KEGG entries, such as fmo:C4N19_11615. These are probably homologs, not this organism's own genes.

1. Acetyl-Coa:Phosphate Acetyltransferase, EC 2.3.1.8
   Phosphate + Acetyl-CoA ⇌ Acetylphosphate + CoA  (cytosol)
   Genes: fmo:C4N19_11615

2. Acetate Kinase (Ec:2.7.2.1), EC 2.7.2.15
   ATP + Acetate ⇌ ADP + Acetylphosphate  (cytosol)
   Genes: fmo:C4N19_11610

3. (5-L-Glutamyl)-Peptide:Taurine 5-Glutamyltransferase, EC 2.3.2.2
   Taurine + (5-L-Glutamyl)-peptide ⇌ 5-Glutamyl-taurine + Peptide  (cytosol)
   Genes: hpaz:K756_11830

Subsystem: Taurine and hypotaurine metabolism